Cardiolipin Biosynthesis CL(15:0/i-17:0/18:2(9Z,11Z)/i-19:0) (SMP0223182)

Organism: Homo sapiens
Category: Metabolite Pathway / Metabolic

Reactions among these elements:
1. Dihydroxyacetone phosphate + NADH => Glycerol 3-phosphate + NAD; enzyme: Glycerol-3-phosphate dehydrogenase [NAD(+)], cytoplasmic (GPD1)
2. CDP-DG(15:0/15:0) + Glycerol 3-phosphate => PGP(15:0/15:0) + Cytidine monophosphate; enzyme: CDP-diacylglycerol--glycerol-3-phosphate 3-phosphatidyltransferase, mitochondrial

Proteins:
Glycerol-3-phosphate dehydrogenase [NAD(+)], cytoplasmic (GPD1, P21695); 1-Acyl-sn-glycerol-3-phosphate acyltransferase epsilon (AGPAT5, Q9NUQ2); Phosphatidate cytidylyltransferase 2 (CDS2, O95674); CDP-diacylglycerol--glycerol-3-phosphate 3-phosphatidyltransferase, mitochondrial (PGS1, Q32NB8); Phosphatidylglycerophosphatase and protein-tyrosine phosphatase 1 (PTPMT1, Q8WUK0); Cardiolipin synthase (CRLS1, Q9UJA2); Glycerol-3-phosphate acyltransferase

Genes in the diagram:
GPAM

Metabolites:
CDP-DG(15:0/15:0); Coenzyme A; Cytidine monophosphate; Cytidine triphosphate; Dihydroxyacetone phosphate; Glycerol 3-phosphate; Hydrogen Ion; LysoPA(15:0/0:0); NAD; NADH; Oleoyl-CoA; PA(15:0/15:0); PG(16:0/16:0); PGP(15:0/15:0); Phosphate; Pyrophosphate; Tetradecanoyl-CoA ; Water

Summary:
Cardiolipin (CL) is an important component of the inner mitochondrial membrane where it constitutes about 20% of the total lipid composition. It is essential for the optimal function of numerous enzymes that are involved in mitochondrial energy metabolism (Wikipedia). Cardiolipin biosynthesis occurs mainly in the mitochondria, but there also exists an alternative synthesis route for CDP-diacylglycerol that takes place in the endoplasmic reticulum. This second route may supplement this pathway. All membrane-localized enzymes are coloured dark green in the image. First, dihydroxyacetone phosphate (or glycerone phosphate) from glycolysis is used by the cytosolic enzyme glycerol-3-phosphate dehydrogenase [NAD(+)] to synthesize sn-glycerol 3-phosphate. Second, the mitochondrial outer membrane enzyme glycerol-3-phosphate acyltransferase esterifies an acyl-group to the sn-1 position of sn-glycerol 3-phosphate to form 1-acyl-sn-glycerol 3-phosphate (lysophosphatidic acid or LPA). Third, the enzyme 1-acyl-sn-glycerol-3-phosphate acyltransferase converts LPA into phosphatidic acid (PA or 1,2-diacyl-sn-glycerol 3-phosphate) by esterifying an acyl-group to the sn-2 position of the glycerol backbone. PA is then transferred to the inner mitochondrial membrane to continue cardiolipin synthesis. Fourth, magnesium-dependent phosphatidate cytidylyltransferase catalyzes the conversion of PA into CDP-diacylglycerol. Fifth, CDP-diacylglycerol--glycerol-3-phosphate 3-phosphatidyltransferase synthesizes phosphatidylglycerophosphate (PGP). Sixth, phosphatidylglycerophosphatase and protein-tyrosine phosphatase dephosphorylates PGP to form phosphatidylglycerol (PG). Last, cardiolipin synthase catalyzes the synthesis of cardiolipin by transferring a phosphatidyl group from a second CDP-diacylglycerol to PG. It requires a divalent metal cation cofactor.

References:
PMID 16678169, PMID 21173190, PMID 22409430, PMID 18238778, PMID 16460752, PMID 24549054, PMID 7772607, PMID 14702039, PMID 17974005